Biosynthesis of nucleotide sugars - Desulfovibrio sp. G11
KEGG pathway def01250
Organism: Desulfovibrio sp. G11 (Prokaryotes > Bacteria > Thermodesulfobacteriota > Desulfovibrio)
Projected from a reference pathway through KEGG orthologs, so not all of it need apply to this organism.
Class: Pathway map

UDP-MurNAc biosynthesis, Fru-6P => UDP-MurNAc (module M00995, complete in this genome)
1) D-Fructose 6-phosphate => D-Glucosamine 6-phosphate. L-Glutamine + D-Fructose 6-phosphate <=> L-Glutamate + D-Glucosamine 6-phosphate (R00768, EC 2.6.1.16). Catalysed by glutamine---fructose-6-phosphate transaminase (isomerizing): glmS (CNY67_15425).
2) D-Glucosamine 6-phosphate => alpha-D-Glucosamine 1-phosphate. alpha-D-Glucosamine 1-phosphate <=> D-Glucosamine 6-phosphate (R02060, EC 5.4.2.10). Catalysed by phosphoglucosamine mutase: CNY67_04175.
3) alpha-D-Glucosamine 1-phosphate => N-Acetyl-alpha-D-glucosamine 1-phosphate. Acetyl-CoA + alpha-D-Glucosamine 1-phosphate <=> CoA + N-Acetyl-alpha-D-glucosamine 1-phosphate (R05332, EC 2.3.1.157). Catalysed by bifunctional UDP-N-acetylglucosamine pyrophosphorylase / glucosamine-1-phosphate N-acetyltransferase: glmU (CNY67_04260).
4) N-Acetyl-alpha-D-glucosamine 1-phosphate => UDP-N-acetyl-alpha-D-glucosamine. UTP + N-Acetyl-alpha-D-glucosamine 1-phosphate <=> Diphosphate + UDP-N-acetyl-alpha-D-glucosamine (R00416, EC 2.7.7.23). Catalysed by bifunctional UDP-N-acetylglucosamine pyrophosphorylase / glucosamine-1-phosphate N-acetyltransferase: glmU.
5) UDP-N-acetyl-alpha-D-glucosamine => UDP-N-acetyl-3-(1-carboxyvinyl)-D-glucosamine. Phosphoenolpyruvate + UDP-N-acetyl-alpha-D-glucosamine <=> UDP-N-acetyl-3-(1-carboxyvinyl)-D-glucosamine + Orthophosphate (R00660, EC 2.5.1.7). Catalysed by UDP-N-acetylglucosamine 1-carboxyvinyltransferase: murA (CNY67_03190).
6) UDP-N-acetyl-3-(1-carboxyvinyl)-D-glucosamine => UDP-N-acetylmuramate. UDP-N-acetylmuramate + NAD+ <=> UDP-N-acetyl-3-(1-carboxyvinyl)-D-glucosamine + NADH + H+ (R03191, EC 1.3.1.98). Catalysed by UDP-N-acetylmuramate dehydrogenase: murB (CNY67_06720). Alternatively: UDP-N-acetylmuramate + NADP+ <=> UDP-N-acetyl-3-(1-carboxyvinyl)-D-glucosamine + NADPH + H+ (R03192, EC 1.3.1.98). Catalysed by UDP-N-acetylmuramate dehydrogenase: murB.

ADP-LDmanHep biosynthesis, sedoheptulose-7P => ADP-LDmanHep (module M00064, complete in this genome)
1) Sedoheptulose 7-phosphate <=> D-glycero-beta-D-manno-Heptose 7-phosphate (R05645, EC 5.3.1.28). Catalysed by D-sedoheptulose 7-phosphate isomerase: CNY67_07280, CNY67_12950.
2) D-glycero-beta-D-manno-Heptose 7-phosphate => D-glycero-beta-D-manno-Heptose 1,7-bisphosphate. ATP + D-glycero-beta-D-manno-Heptose 7-phosphate <=> ADP + D-glycero-beta-D-manno-Heptose 1,7-bisphosphate (R05646, EC 2.7.1.167). Catalysed by D-beta-D-heptose 7-phosphate kinase / D-beta-D-heptose 1-phosphate adenosyltransferase: rfaE2 (CNY67_09115), rfaE2 (CNY67_12975).
3) D-glycero-beta-D-manno-Heptose 1,7-bisphosphate => D-glycero-beta-D-manno-Heptose 1-phosphate. D-glycero-beta-D-manno-Heptose 1,7-bisphosphate + H2O <=> D-glycero-beta-D-manno-Heptose 1-phosphate + Orthophosphate (R05647, EC 3.1.3.82). Catalysed by D-glycero-D-manno-heptose 1,7-bisphosphate phosphatase: CNY67_03230.
4) D-glycero-beta-D-manno-Heptose 1-phosphate => ADP-D-glycero-beta-D-manno-heptose. ATP + D-glycero-beta-D-manno-Heptose 1-phosphate <=> Diphosphate + ADP-D-glycero-beta-D-manno-heptose (R05644, EC 2.7.7.70). Catalysed by D-beta-D-heptose 7-phosphate kinase / D-beta-D-heptose 1-phosphate adenosyltransferase: rfaE2.
5) ADP-D-glycero-beta-D-manno-heptose <=> ADP-L-glycero-beta-D-manno-heptose (R05176, EC 5.1.3.20). Catalysed by ADP-L-glycero-D-manno-heptose 6-epimerase: rfaD (CNY67_02575), rfaD (CNY67_12955).

dTDP-L-Rha biosynthesis, Glc-1P => dTDP-L-Rha (module M00793, complete in this genome)
1) D-Glucose 1-phosphate => dTDP-glucose. dTTP + D-Glucose 1-phosphate <=> Diphosphate + dTDP-glucose (R02328, EC 2.7.7.24). Catalysed by glucose-1-phosphate thymidylyltransferase: rfbA (CNY67_11635).
2) dTDP-glucose => dTDP-4-oxo-6-deoxy-D-glucose. dTDP-glucose <=> dTDP-4-oxo-6-deoxy-D-glucose + H2O (R06513, EC 4.2.1.46). Catalysed by dTDP-glucose 4,6-dehydratase: CNY67_09305, rfbB (CNY67_11640).
3) dTDP-4-oxo-6-deoxy-D-glucose <=> dTDP-4-dehydro-beta-L-rhamnose (R06514, EC 5.1.3.13). Catalysed by dTDP-4-dehydrorhamnose 3,5-epimerase: CNY67_09805, rfbC (CNY67_11630).
4) dTDP-4-dehydro-beta-L-rhamnose => dTDP-L-rhamnose. dTDP-L-rhamnose + NADP+ <=> dTDP-4-dehydro-beta-L-rhamnose + NADPH + H+ (R02777, EC 1.1.1.133). Catalysed by dTDP-4-dehydrorhamnose reductase: rfbD (CNY67_07090).

UDP-GalNAcA biosynthesis, UDP-GlcNAc => UDP-GalNAcA (module M01036, complete in this genome)
1) UDP-N-acetyl-alpha-D-glucosamine => UDP-N-acetyl-2-amino-2-deoxy-D-glucuronate. UDP-N-acetyl-alpha-D-glucosamine + 2 NAD+ + H2O <=> UDP-N-acetyl-2-amino-2-deoxy-D-glucuronate + 2 NADH + 2 H+ (R00421, EC 1.1.1.136). Catalysed by UDP-N-acetyl-D-glucosamine/UDP-N-acetyl-D-galactosamine dehydrogenase: CNY67_02630, CNY67_05605.
2) UDP-N-acetyl-2-amino-2-deoxy-D-glucuronate <=> UDP-N-acetyl-D-galactosaminuronic acid (R08706, EC 5.1.3.45). Catalysed by UDP-N-acetylglucosamine/UDP-N-acetyl-alpha-D-glucosaminouronate 4-epimerase: CNY67_00600.
3) From the substrate of step 1: UDP-N-acetyl-alpha-D-glucosamine <=> UDP-N-acetyl-D-galactosamine (R00418, EC 5.1.3.7). Catalysed by UDP-N-acetylglucosamine/UDP-N-acetyl-alpha-D-glucosaminouronate 4-epimerase: CNY67_00600.
4) UDP-N-acetyl-D-galactosamine => UDP-N-acetyl-D-galactosaminuronic acid. UDP-N-acetyl-D-galactosamine + 2 NAD+ + H2O <=> UDP-N-acetyl-D-galactosaminuronic acid + 2 NADH + 2 H+ (R06894, EC 1.1.1.-). Catalysed by UDP-N-acetyl-D-glucosamine/UDP-N-acetyl-D-galactosamine dehydrogenase: CNY67_02630, CNY67_05605.

UDP-Glc biosynthesis, Glc => UDP-Glc (module M00549, complete in this genome)
1) alpha-D-Glucose => alpha-D-Glucose 6-phosphate. ATP + alpha-D-Glucose <=> ADP + alpha-D-Glucose 6-phosphate (R01786, EC 2.7.1.2). Catalysed by glucokinase: CNY67_09110.
2) alpha-D-Glucose 6-phosphate => D-Glucose 1-phosphate. D-Glucose 1-phosphate <=> alpha-D-Glucose 6-phosphate (R00959, EC 5.4.2.2). Catalysed by phosphoglucomutase: CNY67_07810.
3) D-Glucose 1-phosphate => UDP-glucose. UTP + D-Glucose 1-phosphate <=> Diphosphate + UDP-glucose (R00289, EC 2.7.7.9). Catalysed by UTP--glucose-1-phosphate uridylyltransferase: galU (CNY67_04180).

UDP-GlcA/GalA biosynthesis, UDP-Glc => UDP-GlcA => UDP-GalA (module M00999, complete in this genome)
1) UDP-glucose => UDP-glucuronate. UDP-glucose + H2O + 2 NAD+ <=> UDP-glucuronate + 2 NADH + 2 H+ (R00286, EC 1.1.1.22). Catalysed by UDPglucose 6-dehydrogenase: CNY67_07175.
2) UDP-glucuronate <=> UDP-D-galacturonate (R01385, EC 5.1.3.6). Catalysed by UDP-glucuronate 4-epimerase: CNY67_00130.

UDP-ManNAcA biosynthesis, UDP-GlcNAc => UDP-ManNAcA (module M01014, complete in this genome)
1) UDP-N-acetyl-alpha-D-glucosamine <=> UDP-N-acetyl-D-mannosamine (R00420, EC 5.1.3.14). Catalysed by UDP-N-acetylglucosamine 2-epimerase (non-hydrolysing): CNY67_05580.
2) UDP-N-acetyl-D-mannosamine => UDP-N-acetyl-D-mannosaminouronate. UDP-N-acetyl-D-mannosamine + 2 NAD+ + H2O <=> UDP-N-acetyl-D-mannosaminouronate + 2 NADH + 2 H+ (R03317, EC 1.1.1.336). Catalysed by UDP-N-acetyl-D-mannosaminuronic acid dehydrogenase: CNY67_05585.

CDP-Abe biosynthesis, Glc-1P => CDP-Abe (module M01030, partly present)
1) D-Glucose 1-phosphate => CDP-glucose. CTP + D-Glucose 1-phosphate <=> Diphosphate + CDP-glucose (R00956, EC 2.7.7.33). Catalysed by glucose-1-phosphate cytidylyltransferase: rfbF (CNY67_09795).
2) CDP-glucose => CDP-4-dehydro-6-deoxy-D-glucose. CDP-glucose <=> CDP-4-dehydro-6-deoxy-D-glucose + H2O (R02426, EC 4.2.1.45). Catalysed by CDP-glucose 4,6-dehydratase: rfbG (CNY67_09330), rfbG (CNY67_09800).
3) CDP-4-dehydro-6-deoxy-D-glucose => CDP-4-dehydro-3,6-dideoxy-D-glucose. CDP-4-dehydro-3,6-dideoxy-D-glucose + NAD+ + H2O <=> CDP-4-dehydro-6-deoxy-D-glucose + NADH + H+ (R03391, EC 1.17.1.1). Catalysed by CDP-4-dehydro-6-deoxyglucose reductase, E1: CNY67_09335. Alternatively: CDP-4-dehydro-3,6-dideoxy-D-glucose + NADP+ + H2O <=> CDP-4-dehydro-6-deoxy-D-glucose + NADPH + H+ (R03392, EC 1.17.1.1). Catalysed by CDP-4-dehydro-6-deoxyglucose reductase, E1: CNY67_09335.
4) CDP-4-dehydro-3,6-dideoxy-D-glucose => CDP-abequose. Reaction R08711. No gene is listed for this step.

GDP-D-Rha4N biosynthesis, Fru-6P => GDP-D-Rha4N (module M01006, partly present)
1) D-Fructose 6-phosphate <=> D-Mannose 6-phosphate. D-Mannose 6-phosphate <=> D-Fructose 6-phosphate (R00772, EC 5.3.1.8). Catalysed by mannose-1-phosphate guanylyltransferase / mannose-6-phosphate isomerase: CNY67_13005.
2) D-Mannose 6-phosphate => D-Mannose 1-phosphate. Reaction R01818. No gene is listed for this step.
3) D-Mannose 1-phosphate => GDP-mannose. GTP + D-Mannose 1-phosphate <=> Diphosphate + GDP-mannose (R00885, EC 2.7.7.13). Catalysed by mannose-1-phosphate guanylyltransferase / mannose-6-phosphate isomerase: CNY67_13005.
4) GDP-mannose => GDP-4-dehydro-6-deoxy-D-mannose. Reaction R00888. No gene is listed for this step.
5) GDP-4-dehydro-6-deoxy-D-mannose => GDP-4-amino-4,6-dideoxy-alpha-D-mannose. GDP-4-amino-4,6-dideoxy-alpha-D-mannose + 2-Oxoglutarate <=> GDP-4-dehydro-6-deoxy-D-mannose + L-Glutamate (R10460, EC 2.6.1.102). Catalysed by perosamine synthetase: CNY67_01010.

GDP-DDmanHep biosynthesis, sedoheptulose-7P => GDP-DDmanHep (module M01028, partly present)
1) Sedoheptulose 7-phosphate <=> D-glycero-alpha-D-manno-Heptose 7-phosphate (R09769, EC 5.3.1.28). Catalysed by D-sedoheptulose 7-phosphate isomerase: CNY67_07280, CNY67_12950.
2) D-glycero-alpha-D-manno-Heptose 7-phosphate => D-glycero-alpha-D-manno-Heptose 1,7-bisphosphate. Reaction R09770. No gene is listed for this step.
3) D-glycero-alpha-D-manno-Heptose 1,7-bisphosphate => D-glycero-alpha-D-manno-Heptose 1-phosphate. D-glycero-alpha-D-manno-Heptose 1,7-bisphosphate + H2O <=> D-glycero-alpha-D-manno-Heptose 1-phosphate + Orthophosphate (R09771, EC 3.1.3.83). Catalysed by D-glycero-D-manno-heptose 1,7-bisphosphate phosphatase: CNY67_03230.
4) D-glycero-alpha-D-manno-Heptose 1-phosphate => GDP-D-glycero-alpha-D-manno-heptose. Reaction R09772. No gene is listed for this step.

Further reactions
N-Acetyl-D-mannosamine 6-phosphate => N-Acetylneuraminate 9-phosphate. N-Acetylneuraminate 9-phosphate + Orthophosphate <=> N-Acetyl-D-mannosamine 6-phosphate + Phosphoenolpyruvate + H2O (R04435, EC 2.5.1.56). Catalysed by N-acetylneuraminate synthase: CNY67_09315.
3-Deoxy-D-manno-octulosonate => CMP-3-deoxy-D-manno-octulosonate. CTP + 3-Deoxy-D-manno-octulosonate <=> Diphosphate + CMP-3-deoxy-D-manno-octulosonate (R03351, EC 2.7.7.38). Catalysed by 3-deoxy-manno-octulosonate cytidylyltransferase (CMP-KDO synthetase): CNY67_01875.
N-Acetyl-D-mannosamine => N-Acetylneuraminate. N-Acetylneuraminate + Orthophosphate <=> N-Acetyl-D-mannosamine + Phosphoenolpyruvate + H2O (R01804, EC 2.5.1.56). Catalysed by N-acetylneuraminate synthase: CNY67_09315.
UDP-glucuronate => UDP-D-xylose. UDP-glucuronate <=> UDP-D-xylose + CO2 (R01384, EC 4.1.1.35). Catalysed by UDP-glucuronate decarboxylase: CNY67_10345.
UDP-glucose <=> UDP-alpha-D-galactose (R00291, EC 5.1.3.2). Catalysed by UDP-glucose 4-epimerase: CNY67_01060, CNY67_01870, galE (CNY67_02405).
alpha-D-Glucose 6-phosphate <=> D-Fructose 6-phosphate (R13199, EC 5.3.1.9). Catalysed by glucose-6-phosphate isomerase: CNY67_09965.

Modules complete in this genome
ADP-LDmanHep biosynthesis, sedoheptulose-7P => ADP-LDmanHep (M00064)
UDP-Glc biosynthesis, Glc => UDP-Glc (M00549)
dTDP-L-Rha biosynthesis, Glc-1P => dTDP-L-Rha (M00793)
UDP-GlcNAc biosynthesis, prokaryotes, Fru-6P => UDP-GlcNAc (M00909)
UDP-MurNAc biosynthesis, Fru-6P => UDP-MurNAc (M00995)
UDP-GalNAcA biosynthesis, UDP-GlcNAc => UDP-GalNAcA (M01036)
UDP-GlcA/GalA biosynthesis, UDP-Glc => UDP-GlcA => UDP-GalA (M00999)
UDP-ManNAcA biosynthesis, UDP-GlcNAc => UDP-ManNAcA (M01014)
